Novobiocin biosynthesis in Desulfovibrio vulgaris subsp. vulgaris (strain DP4)
Subsystem of Path2Models BMID000000140251, a genome-scale metabolic model of Desulfovibrio vulgaris subsp. vulgaris (strain DP4). It holds 2 reactions and 6 genes.
The model assigns no subsystems; reactions are grouped by the KEGG pathway of their KEGG reaction, so a group may be only a fragment of its pathway. Arrows are two-way because the pipeline did not curate directions.

1. L-tyrosine:2-oxoglutarate aminotransferase (MNXR32524_i), EC 2.6.1.1, 2.6.1.5, 2.6.1.57, 2.6.1.9
   2-oxoglutarate + L-tyrosine zwitterion <=> 3-(4-hydroxyphenyl)pyruvate + L-glutamate  (intracellular)
   Genes: Dvul_0165 or Dvul_2140 or Dvul_1964 or MetaCyc_GHS0_427_MONOMER
   KEGG R00734

2. Prephenate:NAD+ oxidoreductase(decarboxylating) (MNXR4402_i), EC 1.3.1.12, 1.3.1.43, 1.3.1.52
   prephenate + NAD(+) <=> NADH(2-) + CO(2) + 3-(4-hydroxyphenyl)pyruvate  (intracellular)
   Genes: Dvul_2473 or MetaCyc_GHS0_2539_MONOMER
   KEGG R01728

Genes: Dvul_0165, Dvul_2140, Dvul_1964, MetaCyc_GHS0_427_MONOMER, Dvul_2473, MetaCyc_GHS0_2539_MONOMER